MetaCyc:pyrimidine deoxyribonucleotides de novo biosynthesis I in an organism or community that the file does not name
Subsystem of Model Exported from COBRA Toolbox (emilpaulitz/PCM), a genome-scale metabolic model of an organism or community that the file does not name. It holds 20 reactions and 3 genes.

- Adenosine 5-triphosphate + H+, proton + dTDP + 0.0486281 prot_O49203 → Adenosine 5-diphosphate + dTTP in the chloroplast. ATP:dTDP phosphotransferase (EC 2.7.4.6), encoded by At4g11010.
- Adenosine 5-diphosphate + dTTP + 0.00342846 prot_O49203 → Adenosine 5-triphosphate + H+, proton + dTDP in the chloroplast. ATP:dTDP phosphotransferase (reversible) (EC 2.7.4.6), encoded by At4g11010.
- Adenosine 5-triphosphate + H+, proton + dTDP + 0.0487018 prot_Q8LAH8 → Adenosine 5-diphosphate + dTTP in the chloroplast. ATP:dTDP phosphotransferase (EC 2.7.4.6), encoded by At4g23900.
- Adenosine 5-diphosphate + dTTP + 0.00343365 prot_Q8LAH8 → Adenosine 5-triphosphate + H+, proton + dTDP in the chloroplast. ATP:dTDP phosphotransferase (reversible) (EC 2.7.4.6), encoded by At4g23900.
- Adenosine 5-triphosphate + H+, proton + dTDP + 0.0482804 prot_O64903 → Adenosine 5-diphosphate + dTTP in the chloroplast. ATP:dTDP phosphotransferase (EC 2.7.4.6), encoded by At5g63310.
- Adenosine 5-diphosphate + dTTP + 0.00340394 prot_O64903 → Adenosine 5-triphosphate + H+, proton + dTDP in the chloroplast. ATP:dTDP phosphotransferase (reversible) (EC 2.7.4.6), encoded by At5g63310.
- Adenosine 5-triphosphate + H+, proton + dTMP + 0.447825 prot_standard → Adenosine 5-diphosphate + dTDP in the chloroplast. ATP:dTMP phosphotransferase (EC 2.7.4.12, 2.7.4.9), no gene assigned. Imported from aragem model, gpr from Uniprot
- Adenosine 5-diphosphate + dCTP + 0.00342846 prot_O49203 → Adenosine 5-triphosphate + H+, proton + dCDP in the chloroplast. ATP:dCDP phosphotransferase (reversible) (EC 2.7.4.6), encoded by At4g11010.
- Adenosine 5-triphosphate + H+, proton + dCDP + 0.0674371 prot_O49203 → Adenosine 5-diphosphate + dCTP in the chloroplast. ATP:dCDP phosphotransferase (EC 2.7.4.6), encoded by At4g11010.
- Adenosine 5-diphosphate + dCTP + 0.00343365 prot_Q8LAH8 → Adenosine 5-triphosphate + H+, proton + dCDP in the chloroplast. ATP:dCDP phosphotransferase (reversible) (EC 2.7.4.6), encoded by At4g23900.
- Adenosine 5-triphosphate + H+, proton + dCDP + 0.0675393 prot_Q8LAH8 → Adenosine 5-diphosphate + dCTP in the chloroplast. ATP:dCDP phosphotransferase (EC 2.7.4.6), encoded by At4g23900.
- Adenosine 5-diphosphate + dCTP + 0.00340394 prot_O64903 → Adenosine 5-triphosphate + H+, proton + dCDP in the chloroplast. ATP:dCDP phosphotransferase (reversible) (EC 2.7.4.6), encoded by At5g63310.
- Adenosine 5-triphosphate + H+, proton + dCDP + 0.0669549 prot_O64903 → Adenosine 5-diphosphate + dCTP in the chloroplast. ATP:dCDP phosphotransferase (EC 2.7.4.6), encoded by At5g63310.
- Adenosine 5-diphosphate + dUTP + 0.00342846 prot_O49203 → Adenosine 5-triphosphate + dUDP in the chloroplast. ATP:dUDP phosphotransferase (reversible) (EC 2.7.4.6), encoded by At4g11010.
- Adenosine 5-triphosphate + dUDP + 0.00342846 prot_O49203 → Adenosine 5-diphosphate + dUTP in the chloroplast. ATP:dUDP phosphotransferase (EC 2.7.4.6), encoded by At4g11010.
- Adenosine 5-diphosphate + dUTP + 0.00343365 prot_Q8LAH8 → Adenosine 5-triphosphate + dUDP in the chloroplast. ATP:dUDP phosphotransferase (reversible) (EC 2.7.4.6), encoded by At4g23900.
- Adenosine 5-triphosphate + dUDP + 0.00343365 prot_Q8LAH8 → Adenosine 5-diphosphate + dUTP in the chloroplast. ATP:dUDP phosphotransferase (EC 2.7.4.6), encoded by At4g23900.
- Adenosine 5-diphosphate + dUTP + 0.00340394 prot_O64903 → Adenosine 5-triphosphate + dUDP in the chloroplast. ATP:dUDP phosphotransferase (reversible) (EC 2.7.4.6), encoded by At5g63310.
- Adenosine 5-triphosphate + dUDP + 0.00340394 prot_O64903 → Adenosine 5-diphosphate + dUTP in the chloroplast. ATP:dUDP phosphotransferase (EC 2.7.4.6), encoded by At5g63310.
- H2O, water + H+, proton + dUTP + 0.447825 prot_standard → Diphosphate, Pyrophosphate + dUMP in the chloroplast. dUTP nucleotidohydrolase (EC 3.6.1.23), no gene assigned. Evidence and GPR from Uniprot or BRENDA

Genes: At4g11010, At4g23900, At5g63310